# Sulfur relay system - Saccharolobus islandicus L.D.8.5
KEGG pathway sii04122
Organism: Saccharolobus islandicus L.D.8.5 (Prokaryotes > Archaea > Thermoproteota > Saccharolobus)
The steps and any description are KEGG's general ones. This genome's genes are matched to them by orthology.
Only part of this genome's gene assignments is listed here.
Class: Genetic Information Processing > Folding, sorting and degradation

Ubiquitin and ubiquitin-like proteins (Ubls) are signalling messengers that control many cellular functions, such as cell proliferation, apoptosis, and DNA repair. It is suggested that Ub-protein modification evolved from prokaryotic sulfurtransfer systems. Molybdenum cofactor (Moco) and thiamin are sulfur-containing cofactors whose biosynthesis includes a key sulfur transfer step that uses unique sulfur carrier proteins, MoaD and ThiS. Ubiquitin, MoaD, and ThiS are all structurally related proteins whose C-termini are activated through adenylation by homologous E1-like enzymes. s2T biosynthesis may share similar chemistry with Moco and thiamin synthesis. In Saccharomyces cerevisiae, Urm1 and Uba4 function as part of a ubl protein conjugation system, though they have sequence homology to bacterial sulfur-transfer enzymes and the ability to function in sulfur transfer.

Interactions and regulation (reference wiring, genes placed by orthology)
* Key: -> activation, -| inhibition, => induced expression, =| repressed expression, --- binding, -+- dissociation, ..> indirect effect, -/- lost interaction, ... state change.
* LD85_0190 [moaX] --- LD85_2061 [moeB]
* LD85_0190 [moaX] -> LD85_0190 [moaX]

Genes
* LD85_1321: Thiosulfate sulfurtransferase [K01011; EC 2.8.1.1, 2.8.1.2]
* LD85_2733: Rhodanese domain protein [K01011; EC 2.8.1.1, 2.8.1.2]
* LD85_2027: tRNA uracil 4-sulfurtransferase [K03151; EC 2.8.1.4]
* LD85_1495: cyclic pyranopterin monophosphate synthase [K03637; EC 4.6.1.17]
* LD85_2363: molybdopterin adenylyltransferase [K03638; EC 2.7.7.75]
* LD85_1998: GTP 3',8-cyclase [K03639; EC 4.1.99.22]
* LD85_2061: molybdopterin-synthase adenylyltransferase [K21029; EC 2.7.7.80]
* LD85_0190: MoaE-MoaD fusion protein [K21142; EC 2.8.1.12]
